One subsystem of Path2Models BMID000000142434, a genome-scale metabolic model of Propionibacterium acnes HL096PA1: 14 reactions and 15 genes.
The model assigns no subsystems; reactions are grouped by the KEGG pathway of their KEGG reaction, so a group may be only a fragment of its pathway. Arrows are two-way because the pipeline did not curate directions.

reaction | equation | compartment | EC | gene rule | PMID
4-imidazolone-5-propanoate amidohydrolase | H(+) + H2O + 4-Imidazolone-5-propanoate ⇌ H(+) + N-formimidoyl-L-glutamate(1-) | intracellular | 3.5.2.7 | PAGK_2066 | -
4,5-Dihydro-4-oxo-5-imidazolepropanoate hydro-lyase | H(+) + 4-Imidazolone-5-propanoate ⇌ H(+) + H2O + trans-urocanate | intracellular | 4.2.1.49 | PAGK_2063 | -
L-histidine ammonia-lyase (urocanate-forming) | NH4(+) + trans-urocanate ⇌ L-histidine zwitterion | intracellular | 4.3.1.3 | PAGK_2067 | -
L-histidinal:NAD+ oxidoreductase | H2O + L-histidinal + NAD(+) ⇌ 2 H(+) + NADH(2-) + L-histidine zwitterion | intracellular | 1.1.1.23 | PAGK_1001 | -
L-Histidinol:NAD+ oxidoreductase | H(+) + NADH(2-) + L-histidinal ⇌ L-histidinol(1+) + NAD(+) | intracellular | 1.1.1.23 | PAGK_1001 | -
L-Histidinol-phosphate phosphohydrolase | L-histidinol(1+) + phosphate ⇌ L-histidinol phosphate(1-) + H2O | intracellular | 3.1.3.15 | PAGK_0883 | -
5-Amino-2-oxopentanoate:2-oxoglutarate aminotransferase | 3-(imidazol-4-yl)-2-oxopropyl phosphate(2-) + L-glutamate ⇌ L-histidinol phosphate(1-) + 2-oxoglutarate | intracellular | 2.6.1.9 | PAGK_0031 or PAGK_1000 | -
N-Methylhistamine:oxygen oxidoreductase (deaminating) (copper-containing) | H2O + N(tele)-methylhistaminium + dioxygen ⇌ NH4(+) + hydrogen peroxide + 1-methylimidazole-4-acetaldehyde | intracellular | 1.4.3.4 | PAGK_0281 | -
1-(5-phospho-D-ribosyl)-ATP:diphosphate phospho-alpha-D-ribosyl-transferase | ATP + 5-phosphoribosyl diphosphate ⇌ diphosphate(3-) + 1-(5-phospho-D-ribosyl)-ATP | intracellular | 2.4.2.17 | PAGK_0765 | -
Phosphoribosyl-ATP pyrophosphohydrolase | H(+) + diphosphate(3-) + 1-(5-phosphoribosyl)-5'-AMP ⇌ 1-(5-phospho-D-ribosyl)-ATP + H2O | intracellular | 3.6.1.31 | PAGK_0764 | -
D-erythro-1-(Imidazol-4-yl)glycerol 3-phosphate hydro-lyase | 3-(imidazol-4-yl)-2-oxopropyl phosphate(2-) + H2O ⇌ D-erythro-1-(imidazol-4-yl)glycerol 3-phosphate(2-) | intracellular | 4.2.1.19 | PAGK_0999 | -
R04558 | H(+) + D-erythro-1-(imidazol-4-yl)glycerol 3-phosphate(2-) + 5-amino-1-(5-phospho-D-ribosyl)imidazole-4-carboxamide(2-) + L-glutamate ⇌ 5-[(5-phospho-1-deoxy-D-ribulos-1-ylimino)methylamino]-1-(5-phospho-D-ribosyl)imidazole-4-carboxamide + L-glutamine zwitterion | intracellular | 2.4.2.-, 4.1.3.- | PAGK_0805 or PAGK_0998 | -
N-(5'-Phospho-D-ribosylformimino)-5-amino-1- (5''-phospho-D-ribosyl)-4-imidazolecarboxamide ketol-isomerase | 1-(5-phospho-D-ribosyl)-5-[(5-phospho-D-ribosylamino)methylideneamino]imidazole-4-carboxamide(4-) ⇌ 5-[(5-phospho-1-deoxy-D-ribulos-1-ylimino)methylamino]-1-(5-phospho-D-ribosyl)imidazole-4-carboxamide | intracellular | 5.3.1.16 | PAGK_0997 | -
1-(5-phospho-D-ribosyl)-AMP 1,6-hydrolase | 1-(5-phospho-D-ribosyl)-5-[(5-phospho-D-ribosylamino)methylideneamino]imidazole-4-carboxamide(4-) ⇌ 1-(5-phosphoribosyl)-5'-AMP + H2O | intracellular | 3.5.4.19 | PAGK_1027 | -

Genes: PAGK_2066, PAGK_2063, PAGK_2067, PAGK_0281, PAGK_0765, PAGK_1001, PAGK_0883, PAGK_0031, PAGK_1000, PAGK_0999, PAGK_0997, PAGK_1027, PAGK_0764, PAGK_0805, PAGK_0998

Subsystem: Histidine metabolism